Nucleotide metabolism - Iocasia frigidifontis
KEGG pathway ifn01232
Organism: Iocasia frigidifontis (Prokaryotes > Bacteria > Clostridia > Iocasia)
The steps and any description are KEGG's general ones. This genome's genes are matched to them by orthology.
Class: Pathway map

Guanine ribonucleotide biosynthesis, IMP => GDP,GTP (module M00050, partly present)
1. IMP => Xanthosine 5'-phosphate. IMP + NAD+ + H2O <=> Xanthosine 5'-phosphate + NADH + H+ (R01130, EC 1.1.1.205). Catalysed by IMP dehydrogenase: guaB (GM661_00955).
2. Xanthosine 5'-phosphate => GMP. ATP + Xanthosine 5'-phosphate + Ammonia <=> AMP + Diphosphate + GMP (R01230, EC 6.3.5.2). Catalysed by GMP synthase (glutamine-hydrolysing): guaA (GM661_15165). Alternatively: ATP + Xanthosine 5'-phosphate + L-Glutamine + H2O <=> AMP + Diphosphate + GMP + L-Glutamate (R01231, EC 6.3.5.2). Catalysed by GMP synthase (glutamine-hydrolysing): guaA.
3. GMP <=> GDP. ATP + GMP <=> ADP + GDP (R00332, EC 2.7.4.8). Catalysed by guanylate kinase: GM661_09210.
4. GDP <=> GTP. Reaction R00330. No gene is listed for this step.

Pyrimidine deoxyribonucleotide biosynthesis, UDP => dTTP (module M00938, partly present)
1. UDP <=> dUDP. dUDP + Thioredoxin disulfide + H2O <=> Thioredoxin + UDP (R02018, EC 1.17.4.1). Catalysed by ribonucleoside-diphosphate reductase alpha chain: GM661_17040.
2. dUDP <=> dUTP. Reaction R02331. No gene is listed for this step.
3. dUTP => dUMP. dUTP + H2O <=> dUMP + Diphosphate (R02100, EC 3.6.1.23). Catalysed by dUTP diphosphatase: GM661_10665.
4. dUMP => dTMP. 5,10-Methylenetetrahydrofolate + dUMP + NADPH + H+ <=> Tetrahydrofolate + dTMP + NADP+ (R06613, EC 2.1.1.148). Catalysed by thymidylate synthase (FAD): GM661_15825.
5. dTMP => dTDP. ATP + dTMP <=> ADP + dTDP (R02094, EC 2.7.4.9). Catalysed by dTMP kinase: GM661_00970.
6. dTDP <=> dTTP. Reaction R02093. No gene is listed for this step.

Adenine ribonucleotide degradation, AMP => Urate (module M00958, partly present)
1. AMP => IMP. Reaction R00181. No gene is listed for this step.
2. IMP => Inosine. IMP + H2O <=> Inosine + Orthophosphate (R01126, EC 3.1.3.5). Catalysed by 5'/3'-nucleotidase: surE (GM661_10405); 2',3'-cyclic-nucleotide 2'-phosphodiesterase / 3'-nucleotidase / 5'-nucleotidase: GM661_00765.
3. From the substrate of step 1: AMP => Adenosine. AMP + H2O <=> Adenosine + Orthophosphate (R00183, EC 3.1.3.5). Catalysed by 5'/3'-nucleotidase: surE; 2',3'-cyclic-nucleotide 2'-phosphodiesterase / 3'-nucleotidase / 5'-nucleotidase: GM661_00765.
4. Adenosine => Inosine. Adenosine + H2O <=> Inosine + Ammonia (R01560, EC 3.5.4.4). Catalysed by purine-nucleoside/S-methyl-5'-thioadenosine phosphorylase / adenosine deaminase: pgeF (GM661_08725).
5. Inosine <=> Hypoxanthine. Inosine + Orthophosphate <=> Hypoxanthine + alpha-D-Ribose 1-phosphate (R01863, EC 2.4.2.1). Catalysed by purine-nucleoside phosphorylase: GM661_11165; purine-nucleoside phosphorylase: deoD (GM661_04435); purine-nucleoside/S-methyl-5'-thioadenosine phosphorylase / adenosine deaminase: pgeF.
6. Hypoxanthine => Xanthine. Reaction R01768 or R01769. No gene is listed for this step.
7. Xanthine => Urate. Reaction R02103 or R02107. No gene is listed for this step.

Adenine ribonucleotide biosynthesis, IMP => ADP,ATP (module M00049, partly present)
1. IMP => N6-(1,2-Dicarboxyethyl)-AMP. GTP + IMP + L-Aspartate <=> GDP + Orthophosphate + N6-(1,2-Dicarboxyethyl)-AMP (R01135, EC 6.3.4.4). Catalysed by adenylosuccinate synthase: GM661_18510.
2. N6-(1,2-Dicarboxyethyl)-AMP => AMP. N6-(1,2-Dicarboxyethyl)-AMP <=> Fumarate + AMP (R01083, EC 4.3.2.2). Catalysed by adenylosuccinate lyase: GM661_10940, GM661_18515.
3. AMP <=> ADP. ATP + AMP <=> 2 ADP (R00127, EC 2.7.4.3). Catalysed by adenylate kinase: GM661_15630.
4. ADP <=> ATP. Reaction R00331. No gene is listed for this step.

Pyrimidine ribonucleotide biosynthesis, UMP => UDP/UTP,CDP/CTP (module M00052, partly present)
1. UMP <=> UDP. ATP + UMP <=> ADP + UDP (R00158, EC 2.7.4.22). Catalysed by uridylate kinase: GM661_10805.
2. UDP <=> UTP. Reaction R00156. No gene is listed for this step.
3. UTP => CTP. ATP + UTP + Ammonia <=> ADP + Orthophosphate + CTP (R00571, EC 6.3.4.2). Catalysed by CTP synthase: GM661_02045. Alternatively: ATP + UTP + L-Glutamine + H2O <=> ADP + Orthophosphate + CTP + L-Glutamate (R00573, EC 6.3.4.2). Catalysed by CTP synthase: GM661_02045.
4. CTP <=> CDP. Reaction R00570. No gene is listed for this step.

Guanine ribonucleotide degradation, GMP => Urate (module M00959, partly present)
1. GMP => Guanosine. GMP + H2O <=> Guanosine + Orthophosphate (R01227, EC 3.1.3.5). Catalysed by 5'/3'-nucleotidase: surE; 2',3'-cyclic-nucleotide 2'-phosphodiesterase / 3'-nucleotidase / 5'-nucleotidase: GM661_00765.
2. Guanosine <=> Guanine. Guanosine + Orthophosphate <=> Guanine + alpha-D-Ribose 1-phosphate (R02147, EC 2.4.2.1). Catalysed by purine-nucleoside phosphorylase: GM661_11165; purine-nucleoside phosphorylase: deoD; purine-nucleoside/S-methyl-5'-thioadenosine phosphorylase / adenosine deaminase: pgeF.
3. Guanine => Xanthine. Reaction R01676. No gene is listed for this step.
4. Xanthine => Urate. Reaction R02103 or R02107. No gene is listed for this step.

Further reactions
* ADP => dADP. dADP + Thioredoxin disulfide + H2O <=> Thioredoxin + ADP (R02017, EC 1.17.4.1). Catalysed by ribonucleoside-diphosphate reductase alpha chain: GM661_17040.
* GDP => dGDP. dGDP + Thioredoxin disulfide + H2O <=> GDP + Thioredoxin (R02019, EC 1.17.4.1). Catalysed by ribonucleoside-diphosphate reductase alpha chain: GM661_17040.
* CDP => dCDP. dCDP + Thioredoxin disulfide + H2O <=> Thioredoxin + CDP (R02024, EC 1.17.4.1). Catalysed by ribonucleoside-diphosphate reductase alpha chain: GM661_17040.
* Adenine <=> AMP. AMP + Diphosphate <=> Adenine + 5-Phospho-alpha-D-ribose 1-diphosphate (R00190, EC 2.4.2.7). Catalysed by adenine phosphoribosyltransferase: GM661_06345, GM661_08445.
* Hypoxanthine => IMP. IMP + Diphosphate <=> Hypoxanthine + 5-Phospho-alpha-D-ribose 1-diphosphate (R01132, EC 2.4.2.8). Catalysed by hypoxanthine phosphoribosyltransferase: hpt (GM661_16065).
* dGTP => Deoxyguanosine. dGTP + H2O <=> Deoxyguanosine + Triphosphate (R01856, EC 3.1.5.1). Catalysed by dGTPase: GM661_08315.
* dGMP => Deoxyguanosine. dGMP + H2O <=> Deoxyguanosine + Orthophosphate (R01968, EC 3.1.3.5). Catalysed by 5'/3'-nucleotidase: surE; 2',3'-cyclic-nucleotide 2'-phosphodiesterase / 3'-nucleotidase / 5'-nucleotidase: GM661_00765.
* Deoxyguanosine <=> Guanine. Deoxyguanosine + Orthophosphate <=> Guanine + 2-Deoxy-D-ribose 1-phosphate (R01969, EC 2.4.2.1). Catalysed by purine-nucleoside phosphorylase: GM661_11165; purine-nucleoside phosphorylase: deoD.
* Guanine => GMP. GMP + Diphosphate <=> Guanine + 5-Phospho-alpha-D-ribose 1-diphosphate (R01229, EC 2.4.2.8). Catalysed by hypoxanthine phosphoribosyltransferase: hpt.
* dGMP <=> dGDP. ATP + dGMP <=> ADP + dGDP (R02090, EC 2.7.4.8). Catalysed by guanylate kinase: GM661_09210.
* Uracil => UMP. UMP + Diphosphate <=> Uracil + 5-Phospho-alpha-D-ribose 1-diphosphate (R00966, EC 2.4.2.9). Catalysed by uracil phosphoribosyltransferase: GM661_02170; pyrimidine operon attenuation protein / uracil phosphoribosyltransferase: pyrR (GM661_09090).
* UMP => Uridine. UMP + H2O <=> Uridine + Orthophosphate (R00963, EC 3.1.3.5). Catalysed by 5'/3'-nucleotidase: surE; 2',3'-cyclic-nucleotide 2'-phosphodiesterase / 3'-nucleotidase / 5'-nucleotidase: GM661_00765.
* Uridine => UMP. ATP + Uridine <=> ADP + UMP (R00964, EC 2.7.1.48). Catalysed by uridine kinase: GM661_09810.
* Uridine => UMP. GTP + Uridine <=> GDP + UMP (R00968, EC 2.7.1.48). Catalysed by uridine kinase: GM661_09810.
* Uridine <=> Uracil. Uridine + Orthophosphate <=> Uracil + alpha-D-Ribose 1-phosphate (R01876, EC 2.4.2.2, 2.4.2.3). Catalysed by pyrimidine-nucleoside phosphorylase: GM661_11160; uridine phosphorylase: GM661_14590.
* CMP => Cytidine. CMP + H2O <=> Cytidine + Orthophosphate (R00511, EC 3.1.3.5). Catalysed by 5'/3'-nucleotidase: surE; 2',3'-cyclic-nucleotide 2'-phosphodiesterase / 3'-nucleotidase / 5'-nucleotidase: GM661_00765.
* Cytidine => CMP. ATP + Cytidine <=> ADP + CMP (R00513, EC 2.7.1.48). Catalysed by uridine kinase: GM661_09810.
* CMP <=> CDP. ATP + CMP <=> ADP + CDP (R00512, EC 2.7.4.25). Catalysed by CMP/dCMP kinase: GM661_09655.
* Cytidine => CMP. GTP + Cytidine <=> GDP + CMP (R00517, EC 2.7.1.48). Catalysed by uridine kinase: GM661_09810.
* Cytidine => Uridine. Cytidine + H2O <=> Uridine + Ammonia (R01878, EC 3.5.4.5). Catalysed by cytidine deaminase: cdd (GM661_12515).
* Cytidine <=> Cytosine. Cytidine + Orthophosphate <=> Cytosine + alpha-D-Ribose 1-phosphate (R02296, EC 2.4.2.2). Catalysed by pyrimidine-nucleoside phosphorylase: GM661_11160.
* dCMP => dUMP. dCMP + H2O <=> dUMP + Ammonia (R01663, EC 3.5.4.12). Catalysed by dCMP deaminase: GM661_12540.
* dUMP => dUDP. ATP + dUMP <=> ADP + dUDP (R02098, EC 2.7.4.9). Catalysed by dTMP kinase: GM661_00970.
* dUMP => Deoxyuridine. dUMP + H2O <=> Deoxyuridine + Orthophosphate (R02102, EC 3.1.3.5). Catalysed by 5'/3'-nucleotidase: surE; 2',3'-cyclic-nucleotide 2'-phosphodiesterase / 3'-nucleotidase / 5'-nucleotidase: GM661_00765.
* dCMP => Deoxycytidine. dCMP + H2O <=> Deoxycytidine + Orthophosphate (R01664, EC 3.1.3.5). Catalysed by 5'/3'-nucleotidase: surE; 2',3'-cyclic-nucleotide 2'-phosphodiesterase / 3'-nucleotidase / 5'-nucleotidase: GM661_00765.
* dCMP <=> dCDP. ATP + dCMP <=> ADP + dCDP (R01665, EC 2.7.4.25). Catalysed by CMP/dCMP kinase: GM661_09655.
* Deoxycytidine => Deoxyuridine. Deoxycytidine + H2O <=> Deoxyuridine + Ammonia (R02485, EC 3.5.4.5). Catalysed by cytidine deaminase: cdd.
* dCTP => dUTP. dCTP + H2O <=> dUTP + Ammonia (R02325, EC 3.5.4.13). Catalysed by dCTP deaminase: dcd (GM661_15420).
* dTMP => Thymidine. dTMP + H2O <=> Thymidine + Orthophosphate (R01569, EC 3.1.3.5). Catalysed by 5'/3'-nucleotidase: surE; 2',3'-cyclic-nucleotide 2'-phosphodiesterase / 3'-nucleotidase / 5'-nucleotidase: GM661_00765.
* Thymidine <=> Thymine. Thymidine + Orthophosphate <=> Thymine + 2-Deoxy-D-ribose 1-phosphate (R01570, EC 2.4.2.2). Catalysed by pyrimidine-nucleoside phosphorylase: GM661_11160.
* dTTP => dTMP. dTTP + H2O <=> dTMP + Diphosphate (R11323, EC 3.6.1.-). Catalysed by nucleoside triphosphate pyrophosphatase: GM661_04295.
* Adenosine <=> Adenine. Adenosine + Orthophosphate <=> Adenine + alpha-D-Ribose 1-phosphate (R01561, EC 2.4.2.1). Catalysed by purine-nucleoside phosphorylase: GM661_11165; purine-nucleoside phosphorylase: deoD; purine-nucleoside/S-methyl-5'-thioadenosine phosphorylase / adenosine deaminase: pgeF.
* Xanthine => Xanthosine 5'-phosphate. Xanthosine 5'-phosphate + Diphosphate <=> Xanthine + 5-Phospho-alpha-D-ribose 1-diphosphate (R02142, EC 2.4.2.8). Catalysed by hypoxanthine phosphoribosyltransferase: hpt.
* Xanthosine 5'-phosphate => Xanthosine. Xanthosine 5'-phosphate + H2O <=> Xanthosine + Orthophosphate (R02719, EC 3.1.3.5). Catalysed by 5'/3'-nucleotidase: surE; 2',3'-cyclic-nucleotide 2'-phosphodiesterase / 3'-nucleotidase / 5'-nucleotidase: GM661_00765.
* Xanthosine <=> Xanthine. Xanthosine + Orthophosphate <=> Xanthine + alpha-D-Ribose 1-phosphate (R02297, EC 2.4.2.1). Catalysed by purine-nucleoside phosphorylase: GM661_11165; purine-nucleoside phosphorylase: deoD.
* ATP => dATP. ATP + Formate <=> dATP + CO2 + H2O (R11634, EC 1.1.98.6). Catalysed by ribonucleoside-triphosphate reductase (formate): GM661_09935.
* GTP => dGTP. GTP + Formate <=> dGTP + CO2 + H2O (R11633, EC 1.1.98.6). Catalysed by ribonucleoside-triphosphate reductase (formate): GM661_09935.
* UTP => UMP. UTP + H2O <=> UMP + Diphosphate (R00662, EC 3.6.1.-). Catalysed by nucleoside triphosphate pyrophosphatase: GM661_04295.
* UTP => dUTP. UTP + Formate <=> dUTP + CO2 + H2O (R11635, EC 1.1.98.6). Catalysed by ribonucleoside-triphosphate reductase (formate): GM661_09935.
* CTP => CMP. CTP + H2O <=> CMP + Diphosphate (R00515, EC 3.6.1.-). Catalysed by nucleoside triphosphate pyrophosphatase: GM661_04295.
* CTP => dCTP. CTP + Formate <=> dCTP + CO2 + H2O (R11636, EC 1.1.98.6). Catalysed by ribonucleoside-triphosphate reductase (formate): GM661_09935.
* XTP => Xanthosine 5'-phosphate. XTP + H2O <=> Xanthosine 5'-phosphate + Diphosphate (R02720, EC 3.6.1.66). Catalysed by XTP/dITP diphosphohydrolase: GM661_03455.
* dITP => 2'-Deoxyinosine 5'-phosphate. dITP + H2O <=> 2'-Deoxyinosine 5'-phosphate + Diphosphate (R03531, EC 3.6.1.66). Catalysed by XTP/dITP diphosphohydrolase: GM661_03455.
* 2'-Deoxyinosine 5'-phosphate => Deoxyinosine. 2'-Deoxyinosine 5'-phosphate + H2O <=> Deoxyinosine + Orthophosphate (R12958, EC 3.1.3.5). Catalysed by 5'/3'-nucleotidase: surE; 2',3'-cyclic-nucleotide 2'-phosphodiesterase / 3'-nucleotidase / 5'-nucleotidase: GM661_00765.
* Deoxyinosine <=> Hypoxanthine. Deoxyinosine + Orthophosphate <=> Hypoxanthine + 2-Deoxy-D-ribose 1-phosphate (R02748, EC 2.4.2.1). Catalysed by purine-nucleoside phosphorylase: GM661_11165; purine-nucleoside phosphorylase: deoD.
* dAMP <=> dADP. ATP + dAMP <=> ADP + dADP (R01547, EC 2.7.4.3). Catalysed by adenylate kinase: GM661_15630.
* dAMP => Deoxyadenosine. dAMP + H2O <=> Deoxyadenosine + Orthophosphate (R02088, EC 3.1.3.5). Catalysed by 5'/3'-nucleotidase: surE; 2',3'-cyclic-nucleotide 2'-phosphodiesterase / 3'-nucleotidase / 5'-nucleotidase: GM661_00765.
* Deoxyadenosine <=> Adenine. Deoxyadenosine + Orthophosphate <=> Adenine + 2-Deoxy-D-ribose 1-phosphate (R02557, EC 2.4.2.1). Catalysed by purine-nucleoside phosphorylase: GM661_11165; purine-nucleoside phosphorylase: deoD.
